One subsystem of iFF708 (Sophlechim/Modelagem-in-silico-de-plataformas-microbianas-em-escala-gen-mica), a genome-scale metabolic model of Saccharomyces cerevisiae S288C: 4 reactions and 4 genes.

- L-asparagine_C4H8N2O3 -> L-aspartate_C4H7NO4 + NH3_H3N in the cytosol. L-asparaginase 1 (EC 3.5.1.1), encoded by ASP1 [YDR321W].
- L-asparagine_C4H8N2O3 -> L-aspartate_C4H7NO4 + NH3_H3N in the cytosol. L-asparaginase 2 (EC 3.5.1.1), encoded by ASP3-4 [YLR160C].
- L-asparagine_C4H8N2O3 -> L-aspartate_C4H7NO4 + NH3_H3N in the cytosol. L-asparaginase 2 (EC 3.5.1.1), encoded by ASP3-3 [YLR158C].
- L-asparagine_C4H8N2O3 -> L-aspartate_C4H7NO4 + NH3_H3N in the cytosol. L-asparaginase 2 (EC 3.5.1.1), encoded by ASP3-1 [YLR155C].

Subsystem: Asparagine metabolism